A KEGG organism pathway
Organism: Alteromonas sp. RW2A1 (Prokaryotes > Bacteria > other Gammaproteobacteria > Alteromonas)
Projected from a reference pathway through KEGG orthologs, so not all of it need apply to this organism.

[Reaction sequence 1 (genes listed for only part of it)]
1) D-Glucose 1-phosphate => dTDP-glucose. dTTP + D-Glucose 1-phosphate <=> Diphosphate + dTDP-glucose (R02328, EC 2.7.7.24). Catalysed by glucose-1-phosphate thymidylyltransferase: BM528_15875.
2) dTDP-glucose => dTDP-4-oxo-6-deoxy-D-glucose. dTDP-glucose <=> dTDP-4-oxo-6-deoxy-D-glucose + H2O (R06513, EC 4.2.1.46). Catalysed by dTDP-glucose 4,6-dehydratase: BM528_15880.
3) dTDP-4-oxo-6-deoxy-D-glucose => dTDP-4-dehydro-beta-L-rhamnose. Reaction R06514. No gene is listed for this step.
4) dTDP-4-dehydro-beta-L-rhamnose => dTDP-L-rhamnose. Reaction R02777. No gene is listed for this step.

Name of this pathway: Polyketide sugar unit biosynthesis - Alteromonas sp. RW2A1
KEGG pathway altr00523
Class: Metabolism > Metabolism of terpenoids and polyketides
